lactate fermentation to acetate, CO2 and hydrogen (Desulfovibrionales) in an organism or community that the file does not name
Subsystem of filtered-Reactions.tbl (DriesClose/Validation-PaRMMoSaHN), a genome-scale metabolic model of an organism or community that the file does not name. It holds 3 reactions and 3 genes.

1. (S)-Lactate:ferricytochrome-c 2-oxidoreductase, EC 1.1.2.3
   2 Cytochrome c3+ + L-Lactate -> Pyruvate + 2 H+ + 2 Cytochrome c2+  (cytosol)
   Genes: BPNJPA_09285

2. acetyl-CoA:phosphate acetyltransferase, EC 2.3.1.8
   Phosphate + Acetyl-CoA <-> CoA + Acetylphosphate  (cytosol)
   Genes: BPNJPA_08640

3. ATP:acetate phosphotransferase, EC 2.7.2.1
   ATP + Acetate <-> ADP + Acetylphosphate  (cytosol)
   Genes: BPNJPA_08635